GCA_900537995.1 (dienerlab/2026_strain_course): thiazole component of thiamine diphosphate biosynthesis II
Organism: an organism or community that the file does not name
5 reactions and 6 genes.

- H+ + Pyruvate + Glyceraldehyde3-phosphate => CO2 + 1-deoxy-D-xylulose5-phosphate in the cytosol. 1-Deoxy-D-xylulose-5-phosphate pyruvate-lyase (carboxylating) (EC 2.2.1.7), encoded by LR027880_1_1700. KEGG R05636; MetaNetX MNXR97831.
- 1-deoxy-D-xylulose5-phosphate + C-terminal Gly-NH-CH(2)-C(O)SH residue + Iminoglycine => 2 H2O + C-terminal Gly-Gly residue + (2R,5Z)-4-methyl-5-[2-(phosphonatooxy)ethylidene]-2,5-dihydro-1,3-thiazole-2-carboxylate in the cytosol. thiazole synthase (EC 2.8.1.10), encoded by LR027880_1_1719.
- ATP + C-terminal Gly-Gly residue => PPi + Adenylated-ThiS-Proteins in the cytosol. ATP:[ThiS] adenylyltransferase (EC 2.7.7.73), encoded by LR027880_1_304.
- 2 Reducedferredoxin + a ThiI persulfide + Adenylated-ThiS-Proteins => AMP + 2 Oxidizedferredoxin + a [ThiI sulfur-carrier protein]-L-cysteine + C-terminal Gly-NH-CH(2)-C(O)SH residue in the cytosol. RXN-9788 (EC 2.8.1.7), encoded by LR027880_1_2660 or LR027880_1_3008 or LR027880_1_357.
- L-Cysteine + a [ThiI sulfur-carrier protein]-L-cysteine => L-Alanine + a ThiI persulfide in the cytosol. RXN-9787 (EC 2.8.1.7), encoded by LR027880_1_2660 or LR027880_1_3008 or LR027880_1_357.